Glycine and Serine Metabolism in an organism or community that the file does not name
Subsystem of EColiCore2 (ECC2) (klamt-lab/CommModelPy), a genome-scale metabolic model of an organism or community that the file does not name. It holds 4 reactions.
The model file names no subsystems; reactions are grouped by the subsystem or pathway that their identifiers have in BiGG, VMH, KEGG or MetaCyc, so a group may be only a fragment of its pathway.

reaction | equation | compartment | EC | gene rule | PMID
PGCD: Phosphoglycerate dehydrogenase | 3-Phospho-D-glycerate + Nicotinamideadeninedinucleotide -> 3-Phosphohydroxypyruvate + H+ + Nicotinamideadeninedinucleotide-reduced | cytosol | 1.1.1.95 | - | -
PSERT: Phosphoserine transaminase | 3-Phosphohydroxypyruvate + L-Glutamate -> 2-Oxoglutarate + O-Phospho-L-serine | cytosol | 2.6.1.52 | - | -
PSP_L: Phosphoserine phosphatase (L-serine) | H2O + O-Phospho-L-serine -> Phosphate + L-Serine | cytosol | 3.1.3.3 | - | -
GHMT2r: Glycine hydroxymethyltransferase, reversible | L-Serine + 5,6,7,8-Tetrahydrofolate <-> Glycine + H2O + 5,10-Methylenetetrahydrofolate | cytosol | 2.1.2.1 | - | -